A KEGG organism pathway
Organism: Erythrobacter sp. 3-20A1M (Prokaryotes > Bacteria > Alphaproteobacteria > Erythrobacter)
Derived from the reference map by orthology, which does not show that the pathway is active here.
Only part of this genome's gene assignments is listed here.

Reactions:
  Dolichyl phosphate D-mannose + [Protein]-L-serine => (Man)1 (Ser/Thr)1. Dolichyl phosphate D-mannose + [Protein]-L-serine <=> Dolichyl phosphate + G13027 (R07620, EC 2.4.1.109). Catalysed by dolichyl-phosphate-mannose-protein mannosyltransferase: F7D01_01565.

This pathway is Mannose type O-glycan biosynthesis - Erythrobacter sp. 3-20A1M.
KEGG pathway eryz00515
Class: Metabolism > Glycan biosynthesis and metabolism
